A KEGG organism pathway
Organism: Mycobacterium canettii CIPT 140070010 (Prokaryotes > Bacteria > Actinomycetota > Mycobacterium)
Projected from a reference pathway through KEGG orthologs, so not all of it need apply to this organism.

Reactions
  2-Oxo-3-hydroxy-4-phosphobutanoate <=> O-Phospho-4-hydroxy-L-threonine. O-Phospho-4-hydroxy-L-threonine + 2-Oxoglutarate <=> 2-Oxo-3-hydroxy-4-phosphobutanoate + L-Glutamate (R05085, EC 2.6.1.52). Catalysed by phosphoserine aminotransferase: serC (BN42_20668).
  Pyridoxine phosphate => Pyridoxal phosphate. Pyridoxine phosphate + Oxygen <=> Hydrogen peroxide + Pyridoxal phosphate (R00278, EC 1.4.3.5). Catalysed by pyridoxamine 5'-phosphate oxidase: pdxH (BN42_40592).
  D-Ribose 5-phosphate + D-Glyceraldehyde 3-phosphate + L-Glutamine => Pyridoxal phosphate. D-Ribose 5-phosphate + D-Glyceraldehyde 3-phosphate + L-Glutamine <=> Pyridoxal phosphate + L-Glutamate + 3 H2O + Orthophosphate (R10089, EC 4.3.3.6). Catalysed by pyridoxal 5'-phosphate synthase pdxS subunit: snzP (BN42_40591); pyridoxal 5'-phosphate synthase pdxT subunit: snoP (BN42_40589).
  O-Phospho-4-hydroxy-L-threonine => 4-Hydroxy-L-threonine. O-Phospho-4-hydroxy-L-threonine + H2O <=> 4-Hydroxy-L-threonine + Orthophosphate (R05086, EC 4.2.3.1). Catalysed by threonine synthase: thrC (BN42_21191).
  Pyridoxine <=> Pyridoxal. Pyridoxine + Oxygen <=> Pyridoxal + Hydrogen peroxide (R01711, EC 1.4.3.5). Catalysed by pyridoxamine 5'-phosphate oxidase: pdxH.
  Pyridoxamine phosphate => Pyridoxal phosphate. Pyridoxamine phosphate + H2O + Oxygen <=> Pyridoxal phosphate + Ammonia + Hydrogen peroxide (R00277, EC 1.4.3.5). Catalysed by pyridoxamine 5'-phosphate oxidase: pdxH.
  Pyridoxamine <=> Pyridoxal. Pyridoxamine + H2O + Oxygen <=> Pyridoxal + Ammonia + Hydrogen peroxide (R01710, EC 1.4.3.5). Catalysed by pyridoxamine 5'-phosphate oxidase: pdxH.

Name of this pathway: Vitamin B6 metabolism - Mycobacterium canettii CIPT 140070010
KEGG pathway mcx00750
Class: Metabolism > Metabolism of cofactors and vitamins

Modules complete in this genome
  Pyridoxal phosphate biosynthesis, R5P + glyceraldehyde-3P + glutamine => pyridoxal-P (M00916)
